41276.4 (emmamglass/ProbioticsAndWomensHealth): Purine metabolism
Organism: Brevundimonas vesicularis
71 reactions and 99 genes.
The model file names no subsystems; reactions are grouped by the subsystem or pathway that their identifiers have in BiGG, VMH, KEGG or MetaCyc, so a group may be only a fragment of its pathway.
Gene identifiers with a prefix, such as bvc:CEP68_09575, appear to be sequence matches in KEGG and can belong to other species.

reaction | equation | compartment | EC | gene rule | PMID
2'-Deoxyguanosine 5'-diphosphate:oxidized-thioredoxin | GDP + trdrd ⇌ dGDP + H2O + trdox | cytosol | 1.17.4.1 | bvc:CEP68_09575 or bvc:CEP68_09495 or bvc:CEP68_15055 | -
Dgmp Phosphotransferase | ATP + H+ + dGMP ⇌ ADP + dGDP | cytosol | 2.7.4.12, 2.7.4.8 | brg:A4249_06780 | -
Dgdp Phosphotransferase | ATP + dGDP ⇌ dGTP + ADP | cytosol | 2.7.4.6 | brg:A4249_08240 | -
dGTP triphosphohydrolase | H2O + dGTP ⇌ Deoxyguanosine + H+ + Triphosphate | cytosol | 3.1.5.1 | bvc:CEP68_13205 | -
2'-Deoxyguanosine 5'-triphosphate diphosphohydrolase | H2O + dGTP → PPi + 2 H+ + dGMP | cytosol | 3.6.1.-, 3.6.1.19 | gct:GC56T3_0826 or bvc:CEP68_06590 | -
2'-Deoxyguanosine 5'-monophosphate phosphohydrolase | dGMP + H2O → Deoxyguanosine + Phosphate | cytosol | 3.1.3.5 | llp:GH975_09305 or bvc:CEP68_15895 or bvc:CEP68_12770 | -
dATP:pyruvate O2-phosphotransferase | Phosphoenolpyruvate + H+ + dGDP ⇌ Pyruvate + dGTP | cytosol | 2.7.1.40 | bvc:CEP68_13080 | -
GTP:pyruvate 2-O-phosphotransferase | GDP + Phosphoenolpyruvate + H+ ⇌ Pyruvate + GTP | cytosol | 2.7.1.40 | bvc:CEP68_13080 | -
dATP:pyruvate 2-O-phosphotransferase | Phosphoenolpyruvate + H+ + dADP ⇌ Pyruvate + dATP | cytosol | 2.7.1.40 | bvc:CEP68_13080 | -
Dadp Phosphotransferase | ATP + dADP ⇌ dATP + ADP | cytosol | 2.7.4.6 | brg:A4249_08240 | -
2'-Deoxyadenosine 5'-diphosphate:oxidized-thioredoxin | ADP + trdrd ⇌ dADP + H2O + trdox | cytosol | 1.17.4.1 | bvc:CEP68_09575 or bvc:CEP68_09495 or bvc:CEP68_15055 | -
Atp:Damp Phosphotransferase | ATP + H+ + dAMP ⇌ ADP + dADP | cytosol | 2.7.4.11, 2.7.4.3 | bvc:CEP68_01200 | -
2'-Deoxyadenosine 5'-monophosphate phosphohydrolase | dAMP + H2O → Deoxyadenosine + Phosphate | cytosol | 3.1.3.5 | llp:GH975_09305 or bvc:CEP68_15895 or bvc:CEP68_12770 | -
Adenylate Cyclase, Nucleus | ATP → PPi + H+ + cAMP | cytosol | 4.6.1.1 | mmes:MMSR116_06230 or mvq:MYVA_0968 or niy:FQ775_12095 or msl:Msil_1887 or bof:FQV39_14950 or oxy:HCG48_15465 or con:TQ29_09090 or rhl:LPU83_pLPU83d0820 or rhz:RHPLAN_22740 or oac:Oscil6304_2385 or mtun:MTUNDRAET4_3141 or mmes:MMSR116_21660 or lfs:HFV01_24045 or oac:Oscil6304_5106 or pgd:Gal_03421 or oxy:HCG48_07820 or aba:Acid345_2395 or met:M446_0534 or tpx:Turpa_1391 or bof:FQV39_14725 or dat:HRM2_24460 or rga:RGR602_CH00817 or same:SAMCFNEI73_pA0217 | -
Adenosine 3',5'-Phosphate 5'-Nucleotidohydrolase, Nucleus | cAMP + H2O → AMP + H+ | cytosol | 3.1.4.17, 3.1.4.53 | metb:AW729_01355 or fsy:FsymDg_3445 or tsv:DSM104635_01140 | -
Guanylate Cyclase, Nucleus | GTP → cGMP + PPi + H+ | cytosol | 4.6.1.1, 4.6.1.2 | mmes:MMSR116_06230 or mvq:MYVA_0968 or niy:FQ775_12095 or msl:Msil_1887 or bof:FQV39_14950 or oxy:HCG48_15465 or con:TQ29_09090 or rhl:LPU83_pLPU83d0820 or rhz:RHPLAN_22740 or oac:Oscil6304_2385 or mtun:MTUNDRAET4_3141 or mmes:MMSR116_21660 or lfs:HFV01_24045 or oac:Oscil6304_5106 or pgd:Gal_03421 or oxy:HCG48_07820 or aba:Acid345_2395 or met:M446_0534 or tpx:Turpa_1391 or bof:FQV39_14725 or dat:HRM2_24460 or rga:RGR602_CH00817 or same:SAMCFNEI73_pA0217 | -
3.6.4.9-RXN | H2O + ATP → ADP + Phosphate + H+ | cytosol | 3.6.1.15, 3.6.1.3, 3.6.1.5 | bvc:CEP68_16135 or hha:Hhal_2185 or rub:GBA63_18945 or bvc:CEP68_07035 or aaxa:NCTC10138_00241 or rbn:RBXJA2T_18733 or gps:C427_1952 or reh:H16_A1976 or thi:THI_0309 | -
GTP diphosphohydrolase (diphosphate-forming) | H2O + GTP → PPi + 2 H+ + GMP | cytosol | 3.6.1.19, 3.6.1.8 | bvc:CEP68_16135 or gct:GC56T3_0826 or bvc:CEP68_06590 | -
Guanylate Kinase | ATP + H+ + GMP ⇌ ADP + GDP | cytosol | 2.7.4.8 | brg:A4249_06780 | -
5'-AMP nucleotidase | H2O + GMP ⇌ Phosphate + Guanosine | cytosol | 3.1.3.5 | bvc:CEP68_15895 or bvc:CEP68_12770 | -
Guanosine ribohydrolase | Guanosine + H2O ⇌ Guanine + beta-D-Ribofuranose | cytosol | 3.2.2.1 | bvc:CEP68_11025 | -
Diphosphate 5-Phospho-Alpha-D-Ribosyltransferase | Guanine + PRPP → GMP + PPi + H+ | cytosol | 2.4.2.22, 2.4.2.7, 2.4.2.8 | brg:A4249_11420 | -
Inosinase | Inosine + H2O ⇌ HYXN + beta-D-Ribofuranose | cytosol | 3.2.2.1, 3.2.2.2 | bvc:CEP68_11025 | -
Hypoxanthine Phosphoribosyltransferase | HYXN + PRPP → IMP + PPi + H+ | cytosol | 2.4.2.8 | brg:A4249_11420 | -
5'-AMP nucleotidase | H2O + IMP ⇌ Phosphate + Inosine | cytosol | 3.1.3.5, 3.1.3.99 | bvc:CEP68_15895 or bvc:CEP68_12770 | -
IMP dehydrogenase | H2O + NAD + IMP ⇌ NADH + H+ + XMP | cytosol | 1.1.1.205 | bvc:CEP68_01895 or pyn:PNA2_0926 | -
Xanthosine 5'-Phosphate Phosphohydrolase | H2O + XMP → Phosphate + Xanthosine | cytosol | 3.1.3.5 | bvc:CEP68_15895 or bvc:CEP68_12770 | -
RXN0-363 | Xanthosine + H2O ⇌ D-Ribose + XAN | cytosol | 3.2.2.1, 3.2.2.8 | bvc:CEP68_11025 | -
Xmp:Pyrophosphate Phosphoribosyltransferase | XAN + PRPP → XMP + PPi + H+ | cytosol | 2.4.2.22, 2.4.2.8 | brg:A4249_11420 | -
Gmp Synthetase | ATP + NH3 + XMP → PPi + AMP + 3 H+ + GMP | cytosol | 6.3.4.1, 6.3.5.2 | rpm:RSPPHO_02775 or bvc:CEP68_01875 or rru:Rru_A0299 | -
GMP synthase | H2O + ATP + L-Glutamine + XMP → PPi + AMP + L-Glutamate + 3 H+ + GMP | cytosol | 6.3.5.2 | rpm:RSPPHO_02775 or bvc:CEP68_01875 or rru:Rru_A0299 | -
ADENYLOSUCCINATE-SYNTHASE-RXN | GTP + L-Aspartate + IMP → Phosphate + GDP + 2 H+ + Adenylosuccinate | cytosol | 6.3.4.4 | bvc:CEP68_12180 | -
6-N-(1,2-dicarboxyethyl)AMP AMP-lyase | Adenylosuccinate ⇌ AMP + Fumarate | cytosol | 4.3.2.2 | bvc:CEP68_03845 | -
6-N-(1,2-Dicarboxyethyl)Amp Amp-Lyase | SAICAR ⇌ AICAR + Fumarate | cytosol | 4.3.2.2 | bvc:CEP68_03845 | -
10-Formyltetrahydrofolate:5'-phosphoribosyl-5-amino-4- | 10-Formyltetrahydrofolate + AICAR ⇌ FAICAR + Tetrahydrofolate | cytosol | 2.1.2.3 | bvc:CEP68_07910 | -
Phosphoribosylglycinamide Formyltransferase | 10-Formyltetrahydrofolate + GAR ⇌ H+ + Tetrahydrofolate + N-Formyl-GAR | cytosol | 2.1.2.2 | bvc:CEP68_14440 or bvc:CEP68_03980 or cij:WG74_15245 | -
Phosphoribosylformylglycinamidine Synthase | N-Formyl-GAR + H2O + ATP + L-Glutamine → ADP + Phosphate + L-Glutamate + H+ + 5'-Phosphoribosylformylglycinamidine | cytosol | 6.3.5.3 | tnr:Thena_1233 or opr:Ocepr_0685 or hco:LOKO_01542 | -
Phosphoribosylformylglycinamidine Cyclo-Ligase | 5'-Phosphoribosylformylglycinamidine + ATP ⇌ AIR + ADP + Phosphate + H+ | cytosol | 6.3.3.1 | bpro:PMF13cell1_05378 or bvc:CEP68_14450 or clt:CM240_2724 | -
5-Amino-1-(5-Phospho-D-Ribosyl)Imidazole:Carbon-Dioxide Ligase (Adp-Forming) | ATP + H2CO3 + AIR → 5-phosphoribosyl-5-carboxyaminoimidazole + ADP + Phosphate + 2 H+ | cytosol | 6.3.4.18 | bvc:CEP68_13685 | -
IMP 1,2-hydrolase (decyclizing) | FAICAR → H2O + IMP | cytosol | 2.1.2.3, 3.5.4.10 | bvc:CEP68_07910 | -
Adenine aminohydrolase | H2O + H+ + Adenine ⇌ NH3 + HYXN | cytosol | 3.5.4.2 | acin:CBP34_04590 or bvc:CEP68_13320 | -
N-Ribosyladenine Ribohydrolase | Adenosine + H2O ⇌ Adenine + beta-D-Ribofuranose | cytosol | 3.2.2.1, 3.2.2.7 | bvc:CEP68_11025 | -
ADENPRIBOSYLTRAN-RXN | Adenine + PRPP → AMP + PPi + H+ | cytosol | 2.4.2.7, 2.4.2.8 | brg:A4249_11420 | -
Amp Phosphoribohydrolase | H2O + AMP ⇌ alpha-D-Ribose 5-phosphate + Adenine | cytosol | 3.2.2.4 | bvc:CEP68_09815 | -
ATP Pyrophosphatase | H2O + ATP → PPi + AMP + 2 H+ | cytosol | 3.6.1.8 | bvc:CEP68_16135 | -
5-carboxyamino-1-(5-phospho-D-ribosyl)imidazole carboxymutase | 5'-Phosphoribosyl-4-carboxy-5-aminoimidazole → 5-phosphoribosyl-5-carboxyaminoimidazole + H+ | cytosol | 5.4.99.18 | bvc:CEP68_13680 | -
Sulfate Adenylyltransferase | APS + PPi → Sulfate + ATP | cytosol | 2.7.7.4 | bja:bll1475 or bvc:CEP68_10575 or anc:GBB76_10480 or bvc:CEP68_10580 or nmv:NITMOv2_0338 or rpe:RPE_1761 or aeh:Mlg_1260 or ica:Intca_1160 | -
Adenylylsulfate Kinase | ATP + APS ⇌ 3-phosphoadenylylsulfate + ADP + H+ | cytosol | 2.7.1.25 | bja:bll1475 or bvc:CEP68_10575 or anc:GBB76_10480 or nmv:NITMOv2_0338 or rpe:RPE_1761 | -
Glutamine Ribosylpyrophosphate 5-Phosphate Amidotransferase | H2O + L-Glutamine + PRPP → 5-Phosphoribosylamine + PPi + L-Glutamate + H+ | cytosol | 2.4.2.14 | bvc:CEP68_01475 | -
Phosphoribosylglycinamide Synthetase | ATP + Glycine + 5-Phosphoribosylamine → GAR + ADP + Phosphate + H+ | cytosol | 6.3.4.13 | bvc:CEP68_13360 | -
5'-Nucleotidase | H2O + AMP → Phosphate + Adenosine | cytosol | 3.1.3.5 | bvc:CEP68_15895 or bvc:CEP68_12770 | -
ATP:IDP phosphotransferase | IDP + ATP ⇌ ADP + ITP | cytosol | 2.7.4.6 | brg:A4249_08240 | -
Inosine 5'-triphosphate pyrophosphohydrolase | ITP + H2O → PPi + 2 H+ + IMP | cytosol | 3.6.1.-, 3.6.1.19, 3.6.1.8 | bvc:CEP68_16135 or gct:GC56T3_0826 or bvc:CEP68_06590 | -
ATP:ADP phosphatransferase | → | several | - | brg:A4249_08240 | - Closed in the default model.
Gdp Phosphotransferase | ATP + GDP ⇌ ADP + GTP | cytosol | 2.7.4.6 | brg:A4249_08240 | -
Atp:Didp Phosphotransferase | dIDP + ATP ⇌ dITP + ADP | cytosol | 2.7.4.6 | brg:A4249_08240 | -
2'-Deoxyinosine-5'-triphosphate pyrophosphohydrolase | H2O + dITP → dIMP + PPi + 2 H+ | cytosol | 3.6.1.-, 3.6.1.19 | gct:GC56T3_0826 or bvc:CEP68_06590 | -
Gtp Diphosphokinase | ATP + GTP ⇌ AMP + 2 H+ + Guanosine 5'-triphosphate,3'-diphosphate | cytosol | 2.7.6.5 | bvc:CEP68_16580 | -
Guanosine-5'-Triphosphate,3'-Diphosphate Pyrophosphatase | Guanosine 5'-triphosphate,3'-diphosphate + H2O → Guanosine 3',5'-bis(diphosphate) + Phosphate + H+ | cytosol | 3.6.1.11, 3.6.1.40 | tid:Thein_0147 or tav:G4V39_10830 or bvc:CEP68_14460 or bvc:CEP68_02695 | -
Guanosine-3',5'-bis(diphosphate) 3'-pyrophosphohydrolase | H2O + Guanosine 3',5'-bis(diphosphate) → PPi + GDP | cytosol | 3.1.7.2 | bvc:CEP68_16580 | -
Adp-Ribose Pyrophosphatase | ADPribose + H2O → AMP + 2 H+ + ribose-5-phosphate | cytosol | 3.6.1.-, 3.6.1.13, 3.6.1.21 | htr:EPV75_09415 or ape:APE_2080.1 or brd:JL11_09010 or rtg:NCTC13098_00080 | -
APS:ATP adenylyltransferase | ATP + APS → AppppA + Sulfate + H+ | cytosol | 2.7.7.53 | mmal:CKJ54_13250 or dma:DMR_24830 | -
P1,P4-Bis(5'-Adenosyl)-Tetraphosphate Adenylohydrolase | H2O + AppppA ⇌ ATP + AMP + H+ | cytosol | 3.6.1.17, 3.6.1.61 | nir:NSED_07780 or bme:BMEI0941 | -
ADP:ATP adenylyltransferase | ATP + ADP → Phosphate + H+ + AppppA | cytosol | 2.7.7.53 | mmal:CKJ54_13250 or dma:DMR_24830 | -
Phosphoribosylaminoimidazole-Succinocarboxamide Synthetase | ATP + L-Aspartate + 5'-Phosphoribosyl-4-carboxy-5-aminoimidazole → ADP + Phosphate + 2 H+ + SAICAR | cytosol | 6.3.2.6 | pra:PALO_01055 or brg:A4249_00890 | -
Urate,Nadh:Oxygen Oxidoreductase (5-Hydroxyisourate Forming) | Urate + NADH + O2 + H+ → 5-Hydroxyisourate + H2O + NAD | cytosol | 1.14.13.113 | kgy:EHF36_08190 | -
Adenylokinase | ATP + AMP + H+ ⇌ 2 ADP | cytosol | 2.7.4.3 | bvc:CEP68_01200 | -
P1,P4-Bis(5'-nucleosyl)-tetraphosphate nucleotidohydrolase | XppppX + H2O → H+ + XMP + XTP | cytosol | 3.6.1.17 | nir:NSED_07780 or bme:BMEI0941 | -
XTP pyrophosphohydrolase | XTP + H2O → PPi + 2 H+ + XMP | cytosol | 3.6.1.-, 3.6.1.19, 3.6.1.66 | gct:GC56T3_0826 or bvc:CEP68_06590 | -
Bis(5'-Nucleosyl)-Tetraphosphatase (Asymmetrical) | GppppG + H2O → GTP + H+ + GMP | cytosol | 3.6.1.17 | nir:NSED_07780 or bme:BMEI0941 | -
Bis(5'-Adenosyl)-Triphosphatase | ApppA + H2O → ADP + AMP + H+ | cytosol | 3.6.1.29 | kba:A0U89_01885 | -